Glycerophospholipid metabolism in Atopobium rimae ATCC 49626
Subsystem of AGORA 1.03 Atopobium rimae ATCC 49626, a genome-scale metabolic model of Atopobium rimae ATCC 49626. It holds 140 reactions and 18 genes.

- 14-methyl-hexa-decanoyl-ACP + CoA <=> acyl carrier protein + fa12coa,Anteiso-C17:0 CoA Anteisoheptadecanoyl-CoA in the cytosol. 14-methyl-hexa-decanoyl-ACP[acyl-carrier-protein] transferase, encoded by unknown gene.
- 2-methylbutanoyl-CoA(4-) + acyl carrier protein <=> 2-methylbutanoyl-ACP,2-methylbutyryl-ACP + CoA in the cytosol. 2-methylbutanoyl-CoA[acyl-carrier-protein] transferase, encoded by unknown gene.
- 15-methyl-hexa-decanoyl-ACP + CoA <=> acyl carrier protein + fa11coa, Iso-C17:0 CoA Isoheptadecanoyl-CoA in the cytosol. 15-methyl-hexa-decanoyl-ACP[acyl-carrier-protein] transferase, encoded by unknown gene.
- acyl carrier protein + Isovaleryl-CoA <=> 3-methylbutanoyl-ACP,isovaleryl-ACP + CoA in the cytosol. 3-methylbutanoyl-CoA[acyl-carrier-protein] transferase, encoded by unknown gene.
- CoA + Palmitoyl-ACP (n-C16:0ACP) <=> acyl carrier protein + Palmitoyl-CoA (n-C16:0CoA) in the cytosol. hexadecanoyl-ACP[acyl-carrier-protein] transferase, no gene assigned.
- CoA + Octadecanoyl-ACP (n-C18:0ACP) <=> acyl carrier protein + Stearoyl-CoA (n-C18:0CoA) in the cytosol. stearyl-ACP[acyl-carrier-protein] transferase, no gene assigned.
- CoA + Myristoyl-ACP (n-C14:0ACP) <=> acyl carrier protein + Tetradecanoyl-CoA (n-C14:0CoA) in the cytosol. tetradecanoyl-ACP[acyl-carrier-protein] transferase, no gene assigned.
- 1-isoheptadecanoyl-sn-glycerol 3-phosphate (15-methyl-hexadecanoyl, iso-C17) + fa11coa, Iso-C17:0 CoA Isoheptadecanoyl-CoA => CoA + 1,2-diisoheptadecanoyl-sn-glycerol 3-phosphate (15-methyl-hexadecanoyl, iso-C17) in the cytosol. isoheptadecanoyl-1-acylglycerol-3-phosphate O-acyltransferase, encoded by unknown gene.
- CTP + H+ + 1,2-diisoheptadecanoyl-sn-glycerol 3-phosphate (15-methyl-hexadecanoyl, iso-C17) => CDP-1,2-diisoheptadecanoylglycerol (15-methyl-hexadecanoyl, iso-C17) + Diphosphate in the cytosol. isoheptadecanoyl-phosphatidate cytidylyltransferase, encoded by g.2245.peg.503.
- CDP-1,2-diisoheptadecanoylglycerol (15-methyl-hexadecanoyl, iso-C17) + Glycerol 3-phosphate => CMP + H+ + Phosphatidylglycerophosphate (15-methyl-hexadecanoyl, iso-C17) in the cytosol. isoheptadecanoyl-CDPdiacylglycerolsn-glycerol-3-phosphate 3-phosphatidyltransferase, encoded by g.2245.peg.728 or g.2245.peg.500.
- H2O + Phosphatidylglycerophosphate (15-methyl-hexadecanoyl, iso-C17) => Phosphatidylglycerol (15-methyl-hexadecanoyl, iso-C17) + phosphate in the cytosol. isoheptadecanoyl-Phosphatidylglycerophosphate phosphohydrolase, encoded by unknown gene.
- 2 Phosphatidylglycerol (15-methyl-hexadecanoyl, iso-C17) <=> cardiolipin (15-methyl-hexadecanoyl, iso-C17) + Glycerol in the cytosol. isoheptadecanoyl-cardiolipin synthase, encoded by unknown gene.
- 2 Phosphatidylglycerol (dioctadecanoyl, n-C18:0) <=> cardiolipin (tetraoctadecanoyl, n-C18:0) + Glycerol in the cytosol. stearoyl-cardiolipin synthase, encoded by unknown gene.
- 2 Phosphatidylglycerol (14-methyl-hexadecanoyl, anteiso-C17) <=> cardiolipin (14-methyl-hexadecanoyl, anteiso-C17) + Glycerol in the cytosol. anteisoheptadecanoyl-cardiolipin synthase, encoded by unknown gene.
- Glycerol + NAD+ => glycerone + H+ + NADH in the cytosol. Glycerol dehydrogenase (EC 1.1.1.6), encoded by (g.2245.peg.1088 or g.2245.peg.721 or g.2245.peg.663) or (g.2245.peg.663 or g.2245.peg.721 or g.2245.peg.1088).
- ATP + glycerone => ADP + Dihydroxyacetone phosphate + H+ in the cytosol. dihydroxyacetone kinase (EC 2.7.1.29), encoded by g.2245.peg.566.
- Glycerol 3-phosphate + NAD+ <=> Dihydroxyacetone phosphate + H+ + NADH in the cytosol. Glycerol-3-Phosphate Dehydrogenase (NAD) (EC 1.1.1.8, 1.1.1.94), encoded by g.2245.peg.354 or g.2245.peg.354.
- Glycerol 3-phosphate + NADP+ <=> Dihydroxyacetone phosphate + H+ + NADPH in the cytosol. glycerol-3-phosphate dehydrogenase (NADP) (EC 1.1.1.94), encoded by g.2245.peg.354 or g.2245.peg.354.
- ATP + Glycerol => ADP + Glycerol 3-phosphate + H+ in the cytosol. Glycerol Kinase (EC 2.7.1.30), encoded by g.2245.peg.1434.
- Dodecanoyl-ACP (n-C12:0ACP) + Glycerol 3-phosphate => 1-acyl-sn-glycerol 3-phosphate(2-) + acyl carrier protein in the cytosol. glycerol-3-phosphate acyltransferase (C12:0) (EC 2.3.1.15), encoded by g.2245.peg.447 and g.2245.peg.730.
- 1-acyl-sn-glycerol 3-phosphate(2-) + H2O => laurate + Glycerol 3-phosphate + H+ in the cytosol. Lysophospholipase L1 (2-acylglycerophosphotidate, n-C12:0), encoded by g.2245.peg.1449.
- Glycerol 3-phosphate + Myristoyl-ACP (n-C14:0ACP) => 1-tetradecanoyl-sn-glycerol 3-phosphate + acyl carrier protein in the cytosol. glycerol-3-phosphate acyltransferase (C14:0) (EC 2.3.1.15), encoded by g.2245.peg.730 and g.2245.peg.447.
- 1-tetradecanoyl-sn-glycerol 3-phosphate + H2O => Glycerol 3-phosphate + H+ + tetradecanoate (n-C14:0) in the cytosol. Lysophospholipase L1 (2-acylglycerophosphotidate, n-C14:0), encoded by g.2245.peg.1449.
- Glycerol 3-phosphate + cis-tetradec-7-enoyl-[acyl-carrier protein] (n-C14:1) => 1-tetradec-7-enoyl-sn-glycerol 3-phosphate + acyl carrier protein in the cytosol. glycerol-3-phosphate acyltransferase (C14:1) (EC 2.3.1.15), encoded by g.2245.peg.730 and g.2245.peg.447.
- 1-tetradec-7-enoyl-sn-glycerol 3-phosphate + H2O => Glycerol 3-phosphate + H+ + tetradecenoate (n-C14:1) in the cytosol. Lysophospholipase L1 (2-acylglycerophosphotidate, n-C14:1), encoded by g.2245.peg.1449.
- Glycerol 3-phosphate + Palmitoyl-ACP (n-C16:0ACP) => 1-hexadecanoyl-sn-glycerol 3-phosphate + acyl carrier protein in the cytosol. glycerol-3-phosphate acyltransferase (C16:0) (EC 2.3.1.15), encoded by g.2245.peg.447 and g.2245.peg.730.
- 1-hexadecanoyl-sn-glycerol 3-phosphate + H2O => Glycerol 3-phosphate + H+ + Hexadecanoate (n-C16:0) in the cytosol. Lysophospholipase L1 (2-acylglycerophosphotidate, n-C16:0), encoded by g.2245.peg.1449.
- Glycerol 3-phosphate + cis-hexadec-9-enoyl-[acyl-carrier protein] (n-C16:1) => 1-hexadec-9-enoyl-sn-glycerol 3-phosphate + acyl carrier protein in the cytosol. glycerol-3-phosphate acyltransferase (C16:1) (EC 2.3.1.15), encoded by g.2245.peg.447 and g.2245.peg.730.
- 1-hexadec-9-enoyl-sn-glycerol 3-phosphate + H2O => Glycerol 3-phosphate + H+ + Hexadecenoate (n-C16:1) in the cytosol. Lysophospholipase L1 (2-acylglycerophosphotidate, n-C16:1), encoded by g.2245.peg.1449.
- Glycerol 3-phosphate + Octadecanoyl-ACP (n-C18:0ACP) => 1-octadecanoyl-sn-glycerol 3-phosphate + acyl carrier protein in the cytosol. glycerol-3-phosphate acyltransferase (C18:0) (EC 2.3.1.15), encoded by g.2245.peg.730 and g.2245.peg.447.
- 1-octadecanoyl-sn-glycerol 3-phosphate + Octadecanoyl-ACP (n-C18:0ACP) => acyl carrier protein + 1,2-dioctadecanoyl-sn-glycerol 3-phosphate in the cytosol. 1-octadecanoyl-sn-glycerol 3-phosphate O-acyltransferase (n-C18:0) (EC 2.3.1.51), no gene assigned.
- CTP + H+ + 1,2-dioctadecanoyl-sn-glycerol 3-phosphate => CDP-1,2-dioctadecanoylglycerol + Diphosphate in the cytosol. CDP-diacylglycerol synthetase (n-C18:0) (EC 2.7.7.41), encoded by g.2245.peg.503.
- CDP-1,2-dioctadecanoylglycerol + Glycerol 3-phosphate => CMP + H+ + Phosphatidylglycerophosphate (dioctadecanoyl, n-C18:0) in the cytosol. Phosphatidylglycerol synthase (n-C18:0) (EC 2.7.8.5), encoded by g.2245.peg.500 or g.2245.peg.728.
- H2O + Phosphatidylglycerophosphate (dioctadecanoyl, n-C18:0) => Phosphatidylglycerol (dioctadecanoyl, n-C18:0) + phosphate in the cytosol. phosphatidylglycerol phosphate phosphatase (n-C18:0) (EC 3.1.3.27), no gene assigned.
- H2O + Phosphatidylglycerol (dioctadecanoyl, n-C18:0) => 2-Acyl-sn-glycero-3-phosphoglycerol (n-C18:0) + H+ + octadecanoate (n-C18:0) in the cytosol. Phospholipase A1 (phosphatidylglycerol, n-C18:0), encoded by unknown gene.
- 2-Acyl-sn-glycero-3-phosphoglycerol (n-C18:0) + H2O => Glycerophosphoglycerol + H+ + octadecanoate (n-C18:0) in the cytosol. Lysophospholipase L2 (2-acylglycerophosphoglycerol, n-C18:0), encoded by g.2245.peg.1449.
- Glycerophosphoglycerol + H2O => Glycerol 3-phosphate + Glycerol + H+ in the cytosol. Glycerophosphodiester phosphodiesterase (Glycerophosphoglycerol) (EC 3.1.4.46), encoded by g.2245.peg.238.
- Glycerol 3-phosphate + cis-octadec-11-enoyl-[acyl-carrier protein] (n-C18:1) => 1-octadec-11-enoyl-sn-glycerol 3-phosphate + acyl carrier protein in the cytosol. glycerol-3-phosphate acyltransferase (C18:1) (EC 2.3.1.15), encoded by g.2245.peg.447 and g.2245.peg.730.
- 1-octadec-11-enoyl-sn-glycerol 3-phosphate + H2O => Glycerol 3-phosphate + H+ + octadecenoate (n-C18:1) in the cytosol. Lysophospholipase L1 (2-acylglycerophosphotidate, n-C18:1), encoded by g.2245.peg.1449.
- fa4coa,Anteiso-C15:0 CoA Anteisopentadecanoyl-CoA + Glycerol 3-phosphate + H+ => 1-anteisopentadecanoyl-sn-glycerol 3-phosphate (12-methyl-tetradecanoyl, anteiso-C15) + CoA in the cytosol. anteisopentadecanoyl-glycerol-3-phosphate O-acyltransferase, encoded by g.2245.peg.730 and g.2245.peg.447.
- fa12coa,Anteiso-C17:0 CoA Anteisoheptadecanoyl-CoA + Glycerol 3-phosphate => 1-anteisoheptadecanoyl-sn-glycerol 3-phosphate (14-methyl-hexadecanoyl, anteiso-C17) + CoA in the cytosol. anteisoheptadecanoyl-glycerol-3-phosphate O-acyltransferase, encoded by g.2245.peg.730 and g.2245.peg.447.
- 1-anteisoheptadecanoyl-sn-glycerol 3-phosphate (14-methyl-hexadecanoyl, anteiso-C17) + fa12coa,Anteiso-C17:0 CoA Anteisoheptadecanoyl-CoA => CoA + 1,2-dianteisoheptadecanoyl-sn-glycerol 3-phosphate (14-methyl-hexadecanoyl, anteiso-C17) in the cytosol. anteisoheptadecanoyl-1-acylglycerol-3-phosphate O-acyltransferase, encoded by unknown gene.
- CTP + H+ + 1,2-dianteisoheptadecanoyl-sn-glycerol 3-phosphate (14-methyl-hexadecanoyl, anteiso-C17) => CDP-1,2-dianteisoheptadecanoylglycerol (14-methyl-hexadecanoyl, anteiso-C17) + Diphosphate in the cytosol. anteisoheptadecanoyl-phosphatidate cytidylyltransferase, encoded by g.2245.peg.503.
- CDP-1,2-dianteisoheptadecanoylglycerol (14-methyl-hexadecanoyl, anteiso-C17) + Glycerol 3-phosphate => CMP + H+ + Phosphatidylglycerophosphate (14-methyl-hexadecanoyl, anteiso-C17) in the cytosol. anteisoheptadecanoyl-CDPdiacylglycerolsn-glycerol-3-phosphate 3-phosphatidyltransferase, encoded by g.2245.peg.500 or g.2245.peg.728.
- H2O + Phosphatidylglycerophosphate (14-methyl-hexadecanoyl, anteiso-C17) => Phosphatidylglycerol (14-methyl-hexadecanoyl, anteiso-C17) + phosphate in the cytosol. anteisoheptadecanoyl-Phosphatidylglycerophosphate phosphohydrolase, encoded by unknown gene.
- CDP-1,2-dianteisoheptadecanoylglycerol (14-methyl-hexadecanoyl, anteiso-C17) + L-serine => CMP + H+ + Phosphatidylserine (14-methyl-hexadecanoyl, anteiso-C17) in the cytosol. anteisoheptadecanoyl-CDPdiacylglycerol-serine O-phosphatidyltransferase, encoded by unknown gene.
- H+ + Phosphatidylserine (14-methyl-hexadecanoyl, anteiso-C17) => CO2 + Phosphatidylethanolamine (14-methyl-hexadecanoyl, anteiso-C17) in the cytosol. anteisoheptadecanoyl-phosphatidylserine decarboxylase, encoded by unknown gene.
- H2O + 1,2-dianteisoheptadecanoyl-sn-glycerol 3-phosphate (14-methyl-hexadecanoyl, anteiso-C17) => 1,2-Dianteisoheptadecanoyl-sn-glycerol + phosphate in the cytosol. anteisoheptadecanoyl-phosphatidic acid phosphatase, no gene assigned.
- 1,2-Dianteisoheptadecanoyl-sn-glycerol + ATP => ADP + H+ + 1,2-dianteisoheptadecanoyl-sn-glycerol 3-phosphate (14-methyl-hexadecanoyl, anteiso-C17) in the cytosol. anteisoheptadecanoyl-Diacylglycerol kinase, encoded by g.2245.peg.416.
- Glycerol 3-phosphate + H+ + fa1coa,Iso-C14:0 CoA Isotetradecanoyl-CoA => 1-isotetradecanoyl-sn-glycerol 3-phosphate (12-methyl-tridecanoyl, iso-C14) + CoA in the cytosol. isotetradecanoyl-glycerol-3-phosphate O-acyltransferase, encoded by g.2245.peg.447 and g.2245.peg.730.
- Glycerol 3-phosphate + H+ + fa3coa,Iso-C15:0 CoA Isopentadecanoyl-CoA => 1-isopentadecanoyl-sn-glycerol 3-phosphate (13-methyl-tetradecanoyl, iso-C15) + CoA in the cytosol. isopentadecanoyl-glycerol-3-phosphate O-acyltransferase, encoded by g.2245.peg.730 and g.2245.peg.447.
- Glycerol 3-phosphate + H+ + fa6coa,Iso-C16:0 CoA Isohexadecanoyl-CoA => 1-isohexadecanoyl-sn-glycerol 3-phosphate (14-methyl-pentadecanoyl, iso-C16) + CoA in the cytosol. isohexadecanoyl-glycerol-3-phosphate O-acyltransferase, encoded by g.2245.peg.730 and g.2245.peg.447.
- Glycerol 3-phosphate + fa11coa, Iso-C17:0 CoA Isoheptadecanoyl-CoA => 1-isoheptadecanoyl-sn-glycerol 3-phosphate (15-methyl-hexadecanoyl, iso-C17) + CoA in the cytosol. isoheptadecanoyl-glycerol-3-phosphate O-acyltransferase, encoded by g.2245.peg.447 and g.2245.peg.730.
- CTP + Glycerol 3-phosphate + H+ => CDPglycerol + Diphosphate in the cytosol. glycerol-3-phosphate cytidylyltransferase (EC 2.7.7.39), encoded by g.2245.peg.244.
- FAD + Glycerol 3-phosphate => Dihydroxyacetone phosphate + FADH2 in the cytosol. glycerol 3 phosphate dehydrogenase FAD irreversible, encoded by g.2245.peg.641.
- CDP-1,2-didodecanoylglycerol + Glycerol 3-phosphate => CMP + H+ + Phosphatidylglycerophosphate (didodecanoyl, n-C12:0) in the cytosol. Phosphatidylglycerol synthase (n-C12:0) (EC 2.7.8.5), encoded by g.2245.peg.728 or g.2245.peg.500.
- CDP-1,2-ditetradecanoylglycerol + Glycerol 3-phosphate => CMP + H+ + Phosphatidylglycerophosphate (ditetradecanoyl, n-C14:0) in the cytosol. Phosphatidylglycerol synthase (n-C14:0), encoded by g.2245.peg.728 or g.2245.peg.500.
- CDP-1,2-ditetradec-7-enoylglycerol + Glycerol 3-phosphate => CMP + H+ + Phosphatidylglycerophosphate (ditetradec-7-enoyl, n-C14:1) in the cytosol. Phosphatidylglycerol synthase (n-C14:1), encoded by g.2245.peg.500 or g.2245.peg.728.
- CDP-1,2-dihexadecanoylglycerol + Glycerol 3-phosphate => CMP + H+ + Phosphatidylglycerophosphate (dihexadecanoyl, n-C16:0) in the cytosol. Phosphatidylglycerol synthase (n-C16:0) (EC 2.7.8.5), encoded by g.2245.peg.728 or g.2245.peg.500.
- CDP-1,2-dihexadec-9-enoylglycerol + Glycerol 3-phosphate => CMP + H+ + Phosphatidylglycerophosphate (dihexadec-9-enoyl, n-C16:1) in the cytosol. Phosphatidylglycerol synthase (n-C16:1) (EC 2.7.8.5), encoded by g.2245.peg.500 or g.2245.peg.728.
- CDP-1,2-dioctadec-11-enoylglycerol + Glycerol 3-phosphate => CMP + H+ + Phosphatidylglycerophosphate (dioctadec-11-enoyl, n-C18:1) in the cytosol. Phosphatidylglycerol synthase (n-C18:1) (EC 2.7.8.5), encoded by g.2245.peg.728 or g.2245.peg.500.
- CDP-1,2-dianteisopentadecanoylglycerol (12-methyl-tetradecanoyl, anteiso-C15) + Glycerol 3-phosphate => CMP + H+ + Phosphatidylglycerophosphate (12-methyl-tetradecanoyl, anteiso-C15) in the cytosol. anteisopentadecanoyl-CDPdiacylglycerolsn-glycerol-3-phosphate 3-phosphatidyltransferase, encoded by g.2245.peg.728 or g.2245.peg.500.
- CDP-1,2-diisotetradecanoylglycerol (12-methyl-tridecanoyl, iso-C14) + Glycerol 3-phosphate => CMP + H+ + Phosphatidylglycerophosphate (12-methyltridecanoyl, iso-C14) in the cytosol. isotetradecanoyl-CDPdiacylglycerolsn-glycerol-3-phosphate 3-phosphatidyltransferase, encoded by g.2245.peg.728 or g.2245.peg.500.
- CDP-1,2-diisopentadecanoylglycerol (13-methyl-tetradecanoyl, iso-C15) + Glycerol 3-phosphate => CMP + H+ + Phosphatidylglycerophosphate (13-methyltetradecanoyl, iso-C15) in the cytosol. isopentadecanoyl-CDPdiacylglycerolsn-glycerol-3-phosphate 3-phosphatidyltransferase, encoded by g.2245.peg.500 or g.2245.peg.728.
- CDP-1,2-diisohexadecanoylglycerol (14-methyl-pentadecanoyl, iso-C16) + Glycerol 3-phosphate => CMP + H+ + Phosphatidylglycerophosphate (14-methylpentadecanoyl, iso-C16) in the cytosol. isohexadecanoyl-CDPdiacylglycerolsn-glycerol-3-phosphate 3-phosphatidyltransferase, encoded by g.2245.peg.500 or g.2245.peg.728.
- CDP-1,2-dioctadecanoylglycerol + L-serine => CMP + H+ + phosphatidylserine (dioctadecanoyl, n-C18:0) in the cytosol. Phosphatidylserine syntase (n-C18:0) (EC 2.7.8.8), no gene assigned.
- H+ + phosphatidylserine (dioctadecanoyl, n-C18:0) => CO2 + phosphatidylethanolamine (dioctadecanoyl, n-C18:0) in the cytosol. Phosphatidylserine decarboxylase (n-C18:0) (EC 4.1.1.65), no gene assigned.
- H2O + 1,2-dioctadecanoyl-sn-glycerol 3-phosphate => 1,2-Diacyl-sn-glycerol (dioctadecanoyl, n-C18:0) + phosphate in the cytosol. Phosphatidate phosphatase (n-C18:0), no gene assigned.
- 1,2-Diacyl-sn-glycerol (dioctadecanoyl, n-C18:0) + ATP => ADP + H+ + 1,2-dioctadecanoyl-sn-glycerol 3-phosphate in the cytosol. diacylglycerol kinase (n-C18:0), encoded by g.2245.peg.416.
- 1-octadecanoyl-sn-glycerol 3-phosphate + H2O => Glycerol 3-phosphate + H+ + octadecanoate (n-C18:0) in the cytosol. Lysophospholipase L1 (2-acylglycerophosphotidate, n-C18:0), encoded by g.2245.peg.1449.
- CDP-1,2-diisoheptadecanoylglycerol (15-methyl-hexadecanoyl, iso-C17) + L-serine => CMP + H+ + Phosphatidylserine (15-methyl-hexadecanoyl, iso-C17) in the cytosol. isoheptadecanoyl-CDPdiacylglycerol-serine O-phosphatidyltransferase, encoded by unknown gene.
- H+ + Phosphatidylserine (15-methyl-hexadecanoyl, iso-C17) => CO2 + Phosphatidylethanolamine (15-methyl-hexadecanoyl, iso-C17) in the cytosol. isoheptadecanoyl-phosphatidylserine decarboxylase, encoded by unknown gene.
- H2O + 1,2-diisoheptadecanoyl-sn-glycerol 3-phosphate (15-methyl-hexadecanoyl, iso-C17) => 1,2-Diisoheptadecanoyl-sn-glycerol + phosphate in the cytosol. isoheptadecanoyl-phosphatidic acid phosphatase, no gene assigned.
- 1,2-Diisoheptadecanoyl-sn-glycerol + ATP => ADP + H+ + 1,2-diisoheptadecanoyl-sn-glycerol 3-phosphate (15-methyl-hexadecanoyl, iso-C17) in the cytosol. isoheptadecanoyl-Diacylglycerol kinase, encoded by g.2245.peg.416.
- Acetyl-CoA + H2O + 2,3,4,5-Tetrahydrodipicolinate <=> N Acetyl L 2 amino 6 oxopimelate + CoA in the cytosol. apolipoprotein N acyl transferase, encoded by g.2245.peg.147.
- 1,2-Diacyl-sn-glycerol (didodecanoyl, n-C12:0) + ATP => ADP + H+ + 1,2-didodecanoyl-sn-glycerol 3-phosphate in the cytosol. diacylglycerol kinase (n-C12:0), encoded by g.2245.peg.416.
- CTP + H+ + 1,2-didodecanoyl-sn-glycerol 3-phosphate => CDP-1,2-didodecanoylglycerol + Diphosphate in the cytosol. CDP-diacylglycerol synthetase (n-C12:0) (EC 2.7.7.41), encoded by g.2245.peg.503.
- CDP-1,2-didodecanoylglycerol + L-serine => CMP + H+ + phosphatidylserine (didodecanoyl, n-C12:0) in the cytosol. Phosphatidylserine syntase (n-C12:0) (EC 2.7.8.8), no gene assigned.
- H+ + phosphatidylserine (didodecanoyl, n-C12:0) => CO2 + phosphatidylethanolamine (didodecanoyl, n-C12:0) in the cytosol. Phosphatidylserine decarboxylase (n-C12:0) (EC 4.1.1.65), no gene assigned.
- 1,2-Diacyl-sn-glycerol (ditetradecanoyl, n-C14:0) + ATP => ADP + H+ + 1,2-ditetradecanoyl-sn-glycerol 3-phosphate in the cytosol. diacylglycerol kinase (n-C14:0), encoded by g.2245.peg.416.
- CTP + H+ + 1,2-ditetradecanoyl-sn-glycerol 3-phosphate => CDP-1,2-ditetradecanoylglycerol + Diphosphate in the cytosol. CDP-diacylglycerol synthetase (n-C14:0) (EC 2.7.7.41), encoded by g.2245.peg.503.
- CDP-1,2-ditetradecanoylglycerol + L-serine => CMP + H+ + phosphatidylserine (ditetradecanoyl, n-C14:0) in the cytosol. Phosphatidylserine syntase (n-C14:0), no gene assigned.
- H+ + phosphatidylserine (ditetradecanoyl, n-C14:0) => CO2 + phosphatidylethanolamine (ditetradecanoyl, n-C14:0) in the cytosol. Phosphatidylserine decarboxylase (n-C14:0), no gene assigned.
- 1,2-Diacyl-sn-glycerol (ditetradec-7-enoyl, n-C14:1) + ATP => ADP + H+ + 1,2-ditetradec-7-enoyl-sn-glycerol 3-phosphate in the cytosol. diacylglycerol kinase (n-C14:1), encoded by g.2245.peg.416.
- CTP + H+ + 1,2-ditetradec-7-enoyl-sn-glycerol 3-phosphate => CDP-1,2-ditetradec-7-enoylglycerol + Diphosphate in the cytosol. CDP-diacylglycerol synthetase (n-C14:1) (EC 2.7.7.41), encoded by g.2245.peg.503.
- 1,2-Diacyl-sn-glycerol (dihexadecanoyl, n-C16:0) + ATP => ADP + H+ + 1,2-dihexadecanoyl-sn-glycerol 3-phosphate in the cytosol. diacylglycerol kinase (n-C16:0) (EC 2.7.1.107), encoded by g.2245.peg.416.
- CTP + H+ + 1,2-dihexadecanoyl-sn-glycerol 3-phosphate => CDP-1,2-dihexadecanoylglycerol + Diphosphate in the cytosol. CDP-diacylglycerol synthetase (n-C16:0) (EC 2.7.7.41), encoded by g.2245.peg.503.
- CDP-1,2-dihexadecanoylglycerol + L-serine => CMP + H+ + phosphatidylserine (dihexadecanoyl, n-C16:0) in the cytosol. Phosphatidylserine syntase (n-C16:0) (EC 2.7.8.8), no gene assigned.
- H+ + phosphatidylserine (dihexadecanoyl, n-C16:0) => CO2 + phosphatidylethanolamine (dihexadecanoyl, n-C16:0) in the cytosol. Phosphatidylserine decarboxylase (n-C16:0) (EC 4.1.1.65), no gene assigned.
- 1,2-Diacyl-sn-glycerol (dihexadec-9-enoyl, n-C16:1) + ATP => ADP + H+ + 1,2-dihexadec-9-enoyl-sn-glycerol 3-phosphate in the cytosol. diacylglycerol kinase (n-C16:1), encoded by g.2245.peg.416.
- CTP + H+ + 1,2-dihexadec-9-enoyl-sn-glycerol 3-phosphate => CDP-1,2-dihexadec-9-enoylglycerol + Diphosphate in the cytosol. CDP-diacylglycerol synthetase (n-C16:1) (EC 2.7.7.41), encoded by g.2245.peg.503.
- 1,2-Diacyl-sn-glycerol (dioctadec-11-enoyl, n-C18:1) + ATP => ADP + H+ + 1,2-dioctadec-11-enoyl-sn-glycerol 3-phosphate in the cytosol. diacylglycerol kinase (n-C18:1), encoded by g.2245.peg.416.
- CTP + H+ + 1,2-dioctadec-11-enoyl-sn-glycerol 3-phosphate => CDP-1,2-dioctadec-11-enoylglycerol + Diphosphate in the cytosol. CDP-diacylglycerol synthetase (n-C18:1) (EC 2.7.7.41), encoded by g.2245.peg.503.
- CDP-1,2-dioctadec-11-enoylglycerol + L-serine => CMP + H+ + phosphatidylserine (dioctadec-11-enoyl, n-C18:1) in the cytosol. Phosphatidylserine syntase (n-C18:1) (EC 2.7.8.8), no gene assigned.
- H+ + phosphatidylserine (dioctadec-11-enoyl, n-C18:1) => CO2 + phosphatidylethanolamine (dioctadec-11-enoyl, n-C18:1) in the cytosol. Phosphatidylserine decarboxylase (n-C18:1) (EC 4.1.1.65), no gene assigned.
- sn-Glycero-3-phosphocholine + H2O => Choline + Glycerol 3-phosphate + H+ in the cytosol. Glycerophosphodiester Phosphodiesterase (Glycerophosphocholine) (EC 3.1.4.2, 3.1.4.46), encoded by g.2245.peg.238.
- 1,2-Dianteisopentadecanoyl-sn-glycerol + ATP => ADP + H+ + 1,2-dianteisopentadecanoyl-sn-glycerol 3-phosphate (12-methyl-tetradecanoyl, anteiso-C15) in the cytosol. anteisopentadecanoyl-Diacylglycerol kinase, encoded by g.2245.peg.416.
- CTP + H+ + 1,2-dianteisopentadecanoyl-sn-glycerol 3-phosphate (12-methyl-tetradecanoyl, anteiso-C15) => CDP-1,2-dianteisopentadecanoylglycerol (12-methyl-tetradecanoyl, anteiso-C15) + Diphosphate in the cytosol. anteisopentadecanoyl-phosphatidate cytidylyltransferase, encoded by g.2245.peg.503.
- 1,2-Diisohexadecanoyl-sn-glycerol + ATP => ADP + H+ + 1,2-diisohexadecanoyl-sn-glycerol 3-phosphate (14-methyl-pentadecanoyl, iso-C16) in the cytosol. isohexadecanoyl-Diacylglycerol kinase, encoded by g.2245.peg.416.
- CTP + H+ + 1,2-diisohexadecanoyl-sn-glycerol 3-phosphate (14-methyl-pentadecanoyl, iso-C16) => CDP-1,2-diisohexadecanoylglycerol (14-methyl-pentadecanoyl, iso-C16) + Diphosphate in the cytosol. isohexadecanoyl-phosphatidate cytidylyltransferase, encoded by g.2245.peg.503.
- 1,2-Diisopentadecanoyl-sn-glycerol + ATP => ADP + H+ + 1,2-diisopentadecanoyl-sn-glycerol 3-phosphate (13-methyl-tetradecanoyl, iso-C15) in the cytosol. isopentadecanoyl-Diacylglycerol kinase, encoded by g.2245.peg.416.
- CTP + H+ + 1,2-diisopentadecanoyl-sn-glycerol 3-phosphate (13-methyl-tetradecanoyl, iso-C15) => CDP-1,2-diisopentadecanoylglycerol (13-methyl-tetradecanoyl, iso-C15) + Diphosphate in the cytosol. isopentadecanoyl-phosphatidate cytidylyltransferase, encoded by g.2245.peg.503.
- 1,2-Diisotetradecanoyl-sn-glycerol + ATP => ADP + H+ + 1,2-diisotetradecanoyl-sn-glycerol 3-phosphate (12-methyl-tridecanoyl, iso-C14) in the cytosol. isotetradecanoyl-Diacylglycerol kinase, encoded by g.2245.peg.416.
- CTP + H+ + 1,2-diisotetradecanoyl-sn-glycerol 3-phosphate (12-methyl-tridecanoyl, iso-C14) => CDP-1,2-diisotetradecanoylglycerol (12-methyl-tridecanoyl, iso-C14) + Diphosphate in the cytosol. isotetradecanoyl-phosphatidate cytidylyltransferase, encoded by g.2245.peg.503.
- 1-Acyl-sn-glycero-3-phosphoethanolamine (n-C12:0) + H2O => laurate + sn-Glycero-3-phosphoethanolamine + H+ in the cytosol. Lysophospholipase L1 (2-acylglycerophosphoethanolamine, n-C12:0), encoded by g.2245.peg.1449.
- sn-Glycero-3-phosphoethanolamine + H2O => Ethanolamine + Glycerol 3-phosphate + H+ in the cytosol. Glycerophosphodiester phosphodiesterase (Glycerophosphoethanolamine) (EC 3.1.4.2, 3.1.4.46), encoded by g.2245.peg.238.
- 1-Acyl-sn-glycero-3-phosphoethanolamine (n-C14:0) + H2O => sn-Glycero-3-phosphoethanolamine + H+ + tetradecanoate (n-C14:0) in the cytosol. Lysophospholipase L1 (2-acylglycerophosphoethanolamine, n-C14:0), encoded by g.2245.peg.1449.
- 1-Acyl-sn-glycero-3-phosphoethanolamine (n-C14:1) + H2O => sn-Glycero-3-phosphoethanolamine + H+ + tetradecenoate (n-C14:1) in the cytosol. Lysophospholipase L1 (2-acylglycerophosphoethanolamine, n-C14:1), encoded by g.2245.peg.1449.
- 1-Acyl-sn-glycero-3-phosphoethanolamine (n-C16:0) + H2O => sn-Glycero-3-phosphoethanolamine + H+ + Hexadecanoate (n-C16:0) in the cytosol. Lysophospholipase L1 (2-acylglycerophosphoethanolamine, n-C16:0), encoded by g.2245.peg.1449.
- 1-Acyl-sn-glycero-3-phosphoethanolamine (n-C16:1) + H2O => sn-Glycero-3-phosphoethanolamine + H+ + Hexadecenoate (n-C16:1) in the cytosol. Lysophospholipase L1 (2-acylglycerophosphoethanolamine, n-C16:1), encoded by g.2245.peg.1449.
- 1-Acyl-sn-glycero-3-phosphoethanolamine (n-C18:0) + H2O => sn-Glycero-3-phosphoethanolamine + H+ + octadecanoate (n-C18:0) in the cytosol. Lysophospholipase L1 (2-acylglycerophosphoethanolamine, n-C18:0), encoded by g.2245.peg.1449.
- 1-Acyl-sn-glycero-3-phosphoethanolamine (n-C18:1) + H2O => sn-Glycero-3-phosphoethanolamine + H+ + octadecenoate (n-C18:1) in the cytosol. Lysophospholipase L1 (2-acylglycerophosphoethanolamine, n-C18:1), encoded by g.2245.peg.1449.
- 1-Acyl-sn-glycero-3-phosphoglycerol (n-C12:0) + H2O => laurate + Glycerophosphoglycerol + H+ in the cytosol. Lysophospholipase L1 (2-acylglycerophosphoglycerol, n-C12:0), encoded by g.2245.peg.1449.
- 1-Acyl-sn-glycero-3-phosphoglycerol (n-C14:0) + H2O => Glycerophosphoglycerol + H+ + tetradecanoate (n-C14:0) in the cytosol. Lysophospholipase L1 (2-acylglycerophosphoglycerol, n-C14:0), encoded by g.2245.peg.1449.
- 1-Acyl-sn-glycero-3-phosphoglycerol (n-C14:1) + H2O => Glycerophosphoglycerol + H+ + tetradecenoate (n-C14:1) in the cytosol. Lysophospholipase L1 (2-acylglycerophosphoglycerol, n-C14:1), encoded by g.2245.peg.1449.
- 1-Acyl-sn-glycero-3-phosphoglycerol (n-C16:0) + H2O => Glycerophosphoglycerol + H+ + Hexadecanoate (n-C16:0) in the cytosol. Lysophospholipase L1 (2-acylglycerophosphoglycerol, n-C16:0), encoded by g.2245.peg.1449.
- 1-Acyl-sn-glycero-3-phosphoglycerol (n-C16:1) + H2O => Glycerophosphoglycerol + H+ + Hexadecenoate (n-C16:1) in the cytosol. Lysophospholipase L1 (2-acylglycerophosphoglycerol, n-C16:1), encoded by g.2245.peg.1449.
- 1-Acyl-sn-glycero-3-phosphoglycerol (n-C18:0) + H2O => Glycerophosphoglycerol + H+ + octadecanoate (n-C18:0) in the cytosol. Lysophospholipase L1 (2-acylglycerophosphoglycerol, n-C18:0), encoded by g.2245.peg.1449.
- 1-Acyl-sn-glycero-3-phosphoglycerol (n-C18:1) + H2O => Glycerophosphoglycerol + H+ + octadecenoate (n-C18:1) in the cytosol. Lysophospholipase L1 (2-acylglycerophosphoglycerol, n-C18:1), encoded by g.2245.peg.1449.
- 2-dodecanoyl-sn-glycerol 3-phosphate + H2O => laurate + Glycerol 3-phosphate + 2 H+ in the cytosol. Lysophospholipase L2 (2-acylglycerophosphotidate, n-C12:0) (EC 3.1.1.5), encoded by g.2245.peg.1449.
- 2-tetradecanoyl-sn-glycerol 3-phosphate + H2O => Glycerol 3-phosphate + 2 H+ + tetradecanoate (n-C14:0) in the cytosol. Lysophospholipase L2 (2-acylglycerophosphotidate, n-C14:0) (EC 3.1.1.5), encoded by g.2245.peg.1449.
- 2-tetradec-7-enoyl-sn-glycerol 3-phosphate + H2O => Glycerol 3-phosphate + 2 H+ + tetradecenoate (n-C14:1) in the cytosol. Lysophospholipase L2 (2-acylglycerophosphotidate, n-C14:1) (EC 3.1.1.5), encoded by g.2245.peg.1449.
- 2-hexadecanoyl-sn-glycerol 3-phosphate + H2O => Glycerol 3-phosphate + 2 H+ + Hexadecanoate (n-C16:0) in the cytosol. Lysophospholipase L2 (2-acylglycerophosphotidate, n-C16:0) (EC 3.1.1.5), encoded by g.2245.peg.1449.
- 2-hexadec-9-enoyl-sn-glycerol 3-phosphate + H2O => Glycerol 3-phosphate + 2 H+ + Hexadecenoate (n-C16:1) in the cytosol. Lysophospholipase L2 (2-acylglycerophosphotidate, n-C16:1), encoded by g.2245.peg.1449.
- 2-octadecanoyl-sn-glycerol 3-phosphate + H2O => Glycerol 3-phosphate + 2 H+ + octadecanoate (n-C18:0) in the cytosol. Lysophospholipase L2 (2-acylglycerophosphotidate, n-C18:0) (EC 3.1.1.5), encoded by g.2245.peg.1449.
- 2-octadec-11-enoyl-sn-glycerol 3-phosphate + H2O => Glycerol 3-phosphate + 2 H+ + octadecenoate (n-C18:1) in the cytosol. Lysophospholipase L2 (2-acylglycerophosphotidate, n-C18:1), encoded by g.2245.peg.1449.
- 2-Acyl-sn-glycero-3-phosphoethanolamine (n-C12:0) + H2O => laurate + sn-Glycero-3-phosphoethanolamine + H+ in the cytosol. Lysophospholipase L2 (2-acylglycerophosphoethanolamine, n-C12:0), encoded by g.2245.peg.1449.
- 2-Acyl-sn-glycero-3-phosphoethanolamine (n-C14:0) + H2O => sn-Glycero-3-phosphoethanolamine + H+ + tetradecanoate (n-C14:0) in the cytosol. Lysophospholipase L2 (2-acylglycerophosphoethanolamine, n-C14:0), encoded by g.2245.peg.1449.
- 2-Acyl-sn-glycero-3-phosphoethanolamine (n-C14:1) + H2O => sn-Glycero-3-phosphoethanolamine + H+ + tetradecenoate (n-C14:1) in the cytosol. Lysophospholipase L2 (2-acylglycerophosphoethanolamine, n-C14:1), encoded by g.2245.peg.1449.
- 2-Acyl-sn-glycero-3-phosphoethanolamine (n-C16:0) + H2O => sn-Glycero-3-phosphoethanolamine + H+ + Hexadecanoate (n-C16:0) in the cytosol. Lysophospholipase L2 (2-acylglycerophosphoethanolamine, n-C16:0) (EC 3.1.1.5), encoded by g.2245.peg.1449.
- 2-Acyl-sn-glycero-3-phosphoethanolamine (n-C16:1) + H2O => sn-Glycero-3-phosphoethanolamine + H+ + Hexadecenoate (n-C16:1) in the cytosol. Lysophospholipase L2 (2-acylglycerophosphoethanolamine, n-C16:1), encoded by g.2245.peg.1449.
- 2-Acyl-sn-glycero-3-phosphoethanolamine (n-C18:0) + H2O => sn-Glycero-3-phosphoethanolamine + H+ + octadecanoate (n-C18:0) in the cytosol. Lysophospholipase L2 (2-acylglycerophosphoethanolamine, n-C18:0) (EC 3.1.1.5), encoded by g.2245.peg.1449.
- 2-Acyl-sn-glycero-3-phosphoethanolamine (n-C18:1) + H2O => sn-Glycero-3-phosphoethanolamine + H+ + octadecenoate (n-C18:1) in the cytosol. Lysophospholipase L2 (2-acylglycerophosphoethanolamine, n-C18:1), encoded by g.2245.peg.1449.
- 2-Acyl-sn-glycero-3-phosphoglycerol (n-C12:0) + H2O => laurate + Glycerophosphoglycerol + H+ in the cytosol. Lysophospholipase L2 (2-acylglycerophosphoglycerol, n-C12:0), encoded by g.2245.peg.1449.
- 2-Acyl-sn-glycero-3-phosphoglycerol (n-C14:0) + H2O => Glycerophosphoglycerol + H+ + tetradecanoate (n-C14:0) in the cytosol. Lysophospholipase L2 (2-acylglycerophosphoglycerol, n-C14:0), encoded by g.2245.peg.1449.
- 2-Acyl-sn-glycero-3-phosphoglycerol (n-C14:1) + H2O => Glycerophosphoglycerol + H+ + tetradecenoate (n-C14:1) in the cytosol. Lysophospholipase L2 (2-acylglycerophosphoglycerol, n-C14:1), encoded by g.2245.peg.1449.
- 2-Acyl-sn-glycero-3-phosphoglycerol (n-C16:0) + H2O => Glycerophosphoglycerol + H+ + Hexadecanoate (n-C16:0) in the cytosol. Lysophospholipase L2 (2-acylglycerophosphoglycerol, n-C16:0), encoded by g.2245.peg.1449.
- 2-Acyl-sn-glycero-3-phosphoglycerol (n-C16:1) + H2O => Glycerophosphoglycerol + H+ + Hexadecenoate (n-C16:1) in the cytosol. Lysophospholipase L2 (2-acylglycerophosphoglycerol, n-C16:1), encoded by g.2245.peg.1449.
- 2-Acyl-sn-glycero-3-phosphoglycerol (n-C18:1) + H2O => Glycerophosphoglycerol + H+ + octadecenoate (n-C18:1) in the cytosol. Lysophospholipase L2 (2-acylglycerophosphoglycerol, n-C18:1), encoded by g.2245.peg.1449.
- CTP + O-phosphonatoethanaminium(1-) + H+ => CDP-ethanolamine(1-) + Diphosphate in the cytosol. Phosphoethanolamine Cytidyltransferase (EC 2.7.7.14), encoded by g.2245.peg.754.